Methane metabolism in Ethanoligenens harbinense YUAN-3
Subsystem of KBase model GCF_000178115.2, a genome-scale metabolic model of Ethanoligenens harbinense YUAN-3. It holds 3 reactions and 4 genes.
The model file names no subsystems; reactions are grouped by the subsystem or pathway that their identifiers have in BiGG, VMH, KEGG or MetaCyc, so a group may be only a fragment of its pathway.

- ATP + D-fructose-6-phosphate <-> ADP + H+ + D-fructose-1,6-bisphosphate in the cytosol. ATP:D-fructose-6-phosphate 1-phosphotransferase (EC 2.7.1.11), encoded by ETHHA_RS06810.
- H2O + D-fructose-1,6-bisphosphate -> Phosphate + D-fructose-6-phosphate in the cytosol. D-Fructose-1,6-bisphosphate 1-phosphohydrolase (EC 3.1.3.11), encoded by ETHHA_RS09860.
- D-fructose-1,6-bisphosphate <-> Glycerone-phosphate + Glyceraldehyde3-phosphate in the cytosol. D-fructose-1,6-bisphosphate D-glyceraldehyde-3-phosphate-lyase (glycerone-phosphate-forming) (EC 4.1.2.13), encoded by ETHHA_RS13640 or ETHHA_RS03710.